A KEGG organism pathway
Organism: Rhodopseudomonas palustris TIE-1 (Prokaryotes > Bacteria > Alphaproteobacteria > Rhodopseudomonas)
Derived from the reference map by orthology, which does not show that the pathway is active here.

Reactions:
- Palmitoyl-CoA => Hexadecanoic acid. Palmitoyl-CoA + H2O <=> CoA + Hexadecanoic acid (R01274, EC 3.1.2.2, 3.1.2.20, 3.1.2.-). Catalysed by acyl-CoA thioesterase I: Rpal_0190; acyl-CoA thioesterase II: Rpal_0272.

Name of this pathway: Biosynthesis of unsaturated fatty acids - Rhodopseudomonas palustris TIE-1
KEGG pathway rpt01040
Class: Metabolism > Lipid metabolism
